Chloroalkane and chloroalkene degradation in Clostridium saccharolyticum (strain ATCC 35040 / DSM 2544 / NRCC 2533 / WM1)
Subsystem of Path2Models BMID000000141057, a genome-scale metabolic model of Clostridium saccharolyticum (strain ATCC 35040 / DSM 2544 / NRCC 2533 / WM1). It holds 5 reactions and 6 genes.
The model assigns no subsystems; reactions are grouped by the KEGG pathway of their KEGG reaction, so a group may be only a fragment of its pathway. Arrows are two-way because the pipeline did not curate directions.

reaction | equation | compartment | EC | gene rule | PMID
MNXR16035_i: R05351 | H(+) + NADH(2-) + acetyl-CoA(4-) <-> CoA + oxirane + NAD(+) | intracellular | 1.1.1.- | Closa_2647 | -
MNXR15972_i: trans-3-Chloro-2-propene-1-ol:NAD+ oxidoreductase | H(+) + NADH(2-) + trans-3-Chloroallyl aldehyde <-> 3-chloroprop-2-en-1-ol + NAD(+) | intracellular | 1.1.1.1 | Closa_1830 or Closa_4287 | -
MNXR15973_i: cis-3-chloro-2-propene-1-ol:NAD+ oxidoreductase | H(+) + NADH(2-) + cis-3-Chloroallyl aldehyde <-> cis-3-chloroprop-2-en-1-ol + NAD(+) | intracellular | 1.1.1.1 | Closa_1830 or Closa_4287 | -
MNXR16009_i: Chloroacetaldehyde:NAD+ oxidoreductase | 2 H(+) + NADH(2-) + chloroacetate <-> chloroacetaldehyde + H2O + NAD(+) | intracellular | 1.2.1.-, 1.2.1.3 | MetaCyc_GHTP_1551_MONOMER or MetaCyc_GHTP_4086_MONOMER | -
MNXR9912_i: Chloroacetic acid halidohydrolase | H(+) + glycolate + Cl(-) <-> chloroacetate + H2O | intracellular | 3.8.1.10, 3.8.1.2, 3.8.1.3, 3.8.1.9 | Closa_0649 | -